AGORA2 Enterococcus faecium UAA1025: Pyrimidine synthesis
Organism: Enterococcus faecium UAA1025
22 reactions and 16 genes.

reaction | equation | compartment | EC | gene rule | PMID
Carbamoyl-Phosphate Synthase (Glutamine-Hydrolysing) | 2 ATP + L-glutamine + H2O + Bicarbonate => 2 ADP + Carbamoyl phosphate + L-glutamate + 2 H+ + phosphate | cytosol | 6.3.5.5 | 1158551.3.1601_1.peg or 1158551.3.1602_4.peg | -
aspartate carbamoyltransferase | L-aspartate + Carbamoyl phosphate => N-Carbamoyl-L-aspartate + H+ + phosphate | cytosol | 2.1.3.2 | 1158551.3.1604_5.peg | -
Dihydroorotase | (S)-dihydroorotate + H2O <=> N-Carbamoyl-L-aspartate + H+ | cytosol | 3.5.2.3 | 1158551.3.1603_6.peg | -
CTP Synthase (Glutamine) | ATP + L-glutamine + H2O + UTP => ADP + CTP + L-glutamate + 2 H+ + phosphate | cytosol | 6.3.4.2 | 1158551.3.976_19.peg | -
Fumarate dependent DHORD | (S)-dihydroorotate + Fumarate => Orotate + Succinate | cytosol | 1.3.98.1 | 1158551.3.1525_9.peg | -
Orotidine-5-phosphate pyrophosphate phosphoribosyltransferase | Orotate + 5-Phospho-alpha-D-ribose 1-diphosphate => Orotidine 5-phosphate + Diphosphate | cytosol | 2.4.2.10 | 1158551.3.1597_13.peg | -
Orotidine-5-Phosphate Decarboxylase | H+ + Orotidine 5-phosphate => CO2 + UMP | cytosol | 4.1.1.23 | 1158551.3.1598_14.peg | -
Uridine Kinase (ATP:Uridine) | ATP + Uridine => ADP + H+ + UMP | cytosol | 2.7.1.213, 2.7.1.48 | U9Y_RS04950 | -
cytidine kinase (dCTP:Cytidine) | Cytidine + dCTP => CMP + dCDP + H+ | cytosol | 2.7.1.48 | U9Y_RS04950 | -
cytidine kinase (dUTP:Cytidine) | Cytidine + dUTP => CMP + dUDP + H+ | cytosol | 2.7.1.48 | U9Y_RS04950 | -
cytidine kinase (dATP:Cytidine) | Cytidine + dATP => CMP + dADP + H+ | cytosol | 2.7.1.48 | U9Y_RS04950 | -
cytidine kinase (dGTP:Cytidine) | Cytidine + dGTP => CMP + dGDP + H+ | cytosol | 2.7.1.48 | U9Y_RS04950 | -
cytidine kinase (dTTP:Cytidine) | Cytidine + dTTP => CMP + dTDP + H+ | cytosol | 2.7.1.48 | U9Y_RS04950 | -
uridine kinase (GTP:Uridine) | GTP + Uridine => GDP + H+ + UMP | cytosol | 2.7.1.48 | U9Y_RS04950 | -
uridine kinase (ITP:Uridine) | ITP(3-) + Uridine => H+ + IDP(3-) + UMP | cytosol | 2.7.1.48 | U9Y_RS04950 | -
uridine kinase (UTP:Uridine) | Uridine + UTP => H+ + UDP + UMP | cytosol | 2.7.1.48 | U9Y_RS04950 | -
uridine kinase (dCTP:Uridine) | dCTP + Uridine => dCDP + H+ + UMP | cytosol | 2.7.1.48 | U9Y_RS04950 | -
uridine kinase (dUTP:Uridine) | dUTP + Uridine => dUDP + H+ + UMP | cytosol | 2.7.1.48 | U9Y_RS04950 | -
uridine kinase (dATP:Uridine) | dATP + Uridine => dADP + H+ + UMP | cytosol | 2.7.1.48 | U9Y_RS04950 | -
uridine kinase (dGTP:Uridine) | dGTP + Uridine => dGDP + H+ + UMP | cytosol | 2.7.1.48 | U9Y_RS04950 | -
uridine kinase (dTTP:Uridine) | dTTP + Uridine => dTDP + H+ + UMP | cytosol | 2.7.1.48 | U9Y_RS04950 | -
yUMP synthetase | alpha-D-Ribose 5-phosphate + uracil <=> H2O + Pseudouridine 5-phosphate | cytosol | 4.2.1.70 | (U9Y_RS14140 and (U9Y_RS05425 or U9Y_RS04555)) or ((U9Y_RS11035 or U9Y_RS04940) and unknown gene and U9Y_RS15610 and U9Y_RS16825 and unknown genes | -